AGORA2 Pseudomonas fluorescens Q2 87: Purine catabolism
Organism: Pseudomonas fluorescens Q2 87
16 reactions and 16 genes.
Reactions are grouped by the subsystem they have in other AGORA2 strains.

1. 5aizc decarboxylase, EC 4.1.1.21
   5-amino-1-(5-phospho-D-ribosyl)imidazole-4-carboxylate + proton => 5-amino-1-(5-phospho-D-ribosyl)imidazole + Carbon dioxide  (cytoplasm)
   Genes: (PFLQ2_RS00485 and PFLQ2_RS00490) or PFLQ2_RS00490 or PFLQ2_RS00485

2. Adenosine Deaminase, EC 3.5.4.4
   Adenosine + Water + proton => Inosine + Ammonium  (cytoplasm)
   Genes: PFLQ2_RS03350

3. Purine-Nucleoside Phosphorylase (Inosine), EC 2.4.2.1, 2.4.2.15
   Inosine + hydrogenphosphate <=> Hypoxanthine + alpha-D-Ribose 1-phosphate  (cytoplasm)
   Genes: PFLQ2_RS25680

4. Purine-Nucleoside Phosphorylase (Deoxyinosine), EC 2.4.2.1, 2.4.2.4
   Deoxyinosine + hydrogenphosphate <=> 2-Deoxy-D-ribose 1-phosphate + Hypoxanthine  (cytoplasm)
   Genes: PFLQ2_RS25680

5. Purine-Nucleoside Phosphorylase (Deoxyadenosine), EC 2.4.2.1
   2-deoxyadenosine + hydrogenphosphate <=> 2-Deoxy-D-ribose 1-phosphate + Adenine  (cytoplasm)
   Genes: PFLQ2_RS25680

6. Purine-Nucleoside Phosphorylase (Deoxyguanosine), EC 2.4.2.1, 2.4.2.4
   Deoxyguanosine + hydrogenphosphate <=> 2-Deoxy-D-ribose 1-phosphate + Guanine  (cytoplasm)
   Genes: PFLQ2_RS25680

7. Guanine Deaminase, EC 3.5.4.3
   Guanine + Water + proton => Ammonium + Xanthine  (cytoplasm)
   Genes: PFLQ2_RS03370 or PFLQ2_RS09720

8. xanthine phosphoribosyltransferase, EC 2.4.2.22, 2.4.2.8
   5-Phospho-alpha-D-ribose 1-diphosphate + Xanthine => Diphosphate + Xanthosine 5-phosphate  (cytoplasm)
   Genes: 1038922.3.5316.peg

9. Xanthine phosphoribosyltransferase, reversible, EC 2.4.2.22, 2.4.2.8
   Diphosphate + Xanthosine 5-phosphate <=> 5-Phospho-alpha-D-ribose 1-diphosphate + Xanthine  (cytoplasm)
   Genes: PFLQ2_RS05410 or PFLQ2_RS26400

10. Xanthine:NAD+ Oxidoreductase, EC 1.17.1.4
   Water + Nicotinamide adenine dinucleotide + Xanthine => proton + Nicotinamide adenine dinucleotide - reduced + Urate  (cytoplasm)
   Genes: PFLQ2_RS04525 or (PFLQ2_RS09735 and PFLQ2_RS09735 and PFLQ2_RS09730)

11. Purine-Nucleoside Phosphorylase (Guanosine), EC 2.4.2.1, 2.4.2.15
   Guanosine + hydrogenphosphate <=> Guanine + alpha-D-Ribose 1-phosphate  (cytoplasm)
   Genes: PFLQ2_RS25680

12. adenosine hydrolase, EC 3.2.2.8
   Adenosine + Water => Adenine + D-ribose  (cytoplasm)
   Genes: PFLQ2_RS18570

13. Allantoate amidinohydrolase, EC 3.5.3.4
   allantoate + Water <=> (-)-Ureidoglycolate + Urea  (cytoplasm)
   Genes: PFLQ2_RS20775

14. ureidoglycolate dehydrogenase, EC 1.1.1.154
   Nicotinamide adenine dinucleotide + (-)-Ureidoglycolate => proton + Nicotinamide adenine dinucleotide - reduced + Oxalureate  (cytoplasm)
   Genes: PFLQ2_RS16360

15. (S)-urdglyc[c]:nad[c]P+ oxidoreductase, EC 1.1.1.154
   Nicotinamide adenine dinucleotide phosphate + (-)-Ureidoglycolate <=> proton + Nicotinamide adenine dinucleotide phosphate - reduced + Oxalureate  (cytoplasm)
   Genes: PFLQ2_RS16360

16. 5-Nucleotidase (IMP), EC 3.1.3.5, 3.1.3.99
   Water + IMP => Inosine + hydrogenphosphate  (cytoplasm)
   Genes: PFLQ2_RS09125

Genes: PFLQ2_RS00485, PFLQ2_RS00490, PFLQ2_RS03350, PFLQ2_RS18570, PFLQ2_RS20775, PFLQ2_RS03370, PFLQ2_RS09720, PFLQ2_RS09125, PFLQ2_RS25680, PFLQ2_RS16360, 1038922.3.5316.peg, PFLQ2_RS05410, PFLQ2_RS26400, PFLQ2_RS04525, PFLQ2_RS09735, PFLQ2_RS09730